Riboflavin metabolism in an organism or community that the file does not name
Subsystem of JX_bin_5_pep (JianfengLiu1/Biohydrogen_GEMs_iMeta), a genome-scale metabolic model of an organism or community that the file does not name. It holds 3 reactions and 3 genes.
The model file names no subsystems; reactions are grouped by the subsystem or pathway that their identifiers have in BiGG, VMH, KEGG or MetaCyc, so a group may be only a fragment of its pathway.

- FMN C17H19N4O9P + H2O => Phosphate + Riboflavin C17H20N4O6 in the cytosol. Acid phosphatase (FMN) (EC 3.1.3.102, 3.1.3.2), encoded by JX_bin_5_GM001620.
- GTP + 3 H2O => 2 5 Diamino 6 hydroxy 4 5 phosphoribosylamino pyrimidine + Formate + 2 H+ + Diphosphate in the cytosol. GTP cyclohydrolase II, encoded by JX_bin_5_GM001893.
- 2 5 Diamino 6 hydroxy 4 5 phosphoribosylamino pyrimidine + H2O + H+ => 5-Amino-6-(5'-phosphoribosylamino)uracil + Ammonium in the cytosol. Diaminohydroxyphosphoribosylaminopyrimidine deaminase, encoded by JX_bin_5_GM001895.